Lactobacillus parabuchneri strain IPLA 11117 (Tjmoutinho/Lactobacillus): Reactions with no subsystem (part 2 of 2)
Organism: Lentilactobacillus parabuchneri
288 reactions and 219 genes.

- ITP + D-fructose-6-phosphate <-> H+ + IDP + D-fructose-1,6-bisphosphate in the cytosol. ITP:D-fructose-6-phosphate 1-phosphotransferase (EC 2.7.1.11), encoded by 152331_._15_._peg_._1296 or 152331_._15_._peg_._204.
- UTP + D-fructose-6-phosphate <-> UDP + H+ + D-fructose-1,6-bisphosphate in the cytosol. UTP:D-fructose-6-phosphate 1-phosphotransferase (EC 2.7.1.11), encoded by 152331_._15_._peg_._1296 or 152331_._15_._peg_._204.
- ADP + D-fructose-6-phosphate <-> AMP + 2 H+ + D-fructose-1,6-bisphosphate in the cytosol. ADP:D-fructose-6-phosphate 1-phosphotransferase (EC 2.7.1.146), encoded by 152331_._15_._peg_._2644 or 152331_._15_._peg_._852 or 152331_._15_._peg_._858.
- CTP + D-fructose-6-phosphate <-> H+ + CDP + D-fructose-1,6-bisphosphate in the cytosol. CTP:D-fructose-6-phosphate 1-phosphotransferase (EC 2.7.1.11), encoded by 152331_._15_._peg_._1296 or 152331_._15_._peg_._204.
- D-glucose-6-phosphate <-> D-fructose-6-phosphate in the cytosol. D-glucose-6-phosphate aldose-ketose-isomerase (EC 5.3.1.9), encoded by 152331_._15_._peg_._2410.
- H2O + Maltoheptaose <-> D-Glucose + Maltohexaose in the cytosol. Maltodextrin glucosidase (maltoheptaose), encoded by 152331_._15_._peg_._1138.
- H2O + alpha-Methyl-D-glucoside <-> D-Glucose + Methanol in the cytosol. beta-glucosidase (methyl-alpha-D-glucoside) (EC 3.2.1.21), encoded by 152331_._15_._peg_._2301.
- H2O + beta-Methylglucoside <-> D-Glucose + Methanol in the cytosol. beta-glucosidase (EC 3.2.1.21), encoded by 152331_._15_._peg_._2301.
- H2O + GA1 <-> Galactose + GA2 in the cytosol. Gal-beta1->3GalNAc-beta1->4Gal-beta1->4Glc-beta1->1'Cer galactohydrolase (EC 3.2.1.23), encoded by 152331_._15_._peg_._1885 or 152331_._15_._peg_._2173 or 152331_._15_._peg_._2174.
- H2O + GM2 <-> Neu5Ac + GA2 in the cytosol. rxn06752 (EC 3.2.1.18), encoded by 152331_._15_._peg_._2301.
- Neu5Ac + LacCer <-> H2O + GM3 in the cytosol. rxn06394 (EC 3.2.1.18), encoded by 152331_._15_._peg_._2301.
- H2O + GT1b <-> Neu5Ac + GD1b in the cytosol. rxn03467 (EC 3.2.1.18), encoded by 152331_._15_._peg_._2301.
- Neu5Ac + GM1 <-> H2O + GD1a in the cytosol. rxn06760 (EC 3.2.1.18), encoded by 152331_._15_._peg_._2301.
- CMP-N-acetylneuraminate + GD1a <-> CMP + H+ + GT1b in the cytosol. rxn03185 (EC 2.4.99.8), encoded by 152331_._15_._peg_._314.
- CMP-N-acetylneuraminate + GM1 <-> CMP + H+ + GD1b in the cytosol. rxn06759 (EC 2.4.99.8), encoded by 152331_._15_._peg_._314.
- ATP + Nucleoside phosphate <-> ADP + NDP in the cytosol. ATP:nucleoside-phosphate phosphotransferase (EC 2.7.4.4), encoded by 152331_._15_._peg_._319.
- ATP + 1,2-Diacyl-sn-glycerol ditetradec-7-enoyl <-> ADP + 1,2-ditetradec-7-enoyl-sn-glycerol 3-phosphate in the cytosol. diacylglycerol kinase (n-C14:1) (EC 2.7.1.107), encoded by 152331_._15_._peg_._442.
- CTP + 1,2-ditetradec-7-enoyl-sn-glycerol 3-phosphate <-> PPi + H+ + CDP-1,2-ditetradec-7-enoylglycerol in the cytosol. CDP-diacylglycerol synthetase (n-C14:1) (EC 2.7.7.41), encoded by 152331_._15_._peg_._481.
- NAD + (R)-Mandelate <-> NADH + H+ + Benzoylformate in the cytosol. rxn02687 (EC 1.1.1.379, 1.2.1.-), encoded by 152331_._15_._peg_._2034.
- ATP + Volemulose <-> ADP + Sedoheptulose 1-phosphate in the cytosol. ATP:sedoheptulose 1-phosphotransferase (EC 2.7.1.3), encoded by 152331_._15_._peg_._1153.
- NADH + 2 H+ + Riboflavin <-> NAD + Reduced riboflavin in the cytosol. reduced-riboflavin:NAD+ oxidoreductase (EC 1.5.1.30, 1.5.1.41), encoded by 152331_._15_._peg_._311.
- H+ + ALCTT -> CO2 + ACTN in the cytosol. 2-Acetolactate carboxy-lyase (EC 4.1.1.5), encoded by 152331_._15_._peg_._2221 or 152331_._15_._peg_._2529.
- NAD + TTP <-> NADP + H+ + dTDP in the cytosol. NAD kinase (dTTP) (EC 2.7.1.23), encoded by 152331_._15_._peg_._976.
- H2O + gly-pro-L -> Glycine + L-Proline in the cytosol. methionyl aminopeptidase, encoded by 152331_._15_._peg_._2072.
- L-Lactate + Ubiquinone-8 -> Pyruvate + Ubiquinol-8 in the cytosol. lactate oxidation (EC 1.1.2.3), encoded by 152331_._15_._peg_._1853 or 152331_._15_._peg_._1857 or 152331_._15_._peg_._729.
- TPP + ALCTT <-> Pyruvate + 2-Hydroxyethyl-ThPP in the cytosol. 2-Acetolactate pyruvate-lyase (carboxylating) (EC 2.2.1.6), encoded by 152331_._15_._peg_._2220.
- Citramalyl-CoA <-> H2O + Itaconyl-CoA in the cytosol. Citramalyl-CoA hydro-lyase (EC 4.2.1.56), encoded by 152331_._15_._peg_._871.
- ATP + 1,2-Diisopentadecanoyl-sn-glycerol <-> ADP + 1,2-diisopentadecanoyl-sn-glycerol 3-phosphate in the cytosol. isopentadecanoyl-Diacylglycerol kinase (EC 2.7.1.107), encoded by 152331_._15_._peg_._442.
- CTP + 1,2-diisopentadecanoyl-sn-glycerol 3-phosphate <-> PPi + H+ + CDP-1,2-diisopentadecanoylglycerol in the cytosol. isopentadecanoyl-phosphatidate cytidylyltransferase (EC 2.7.7.41), encoded by 152331_._15_._peg_._481.
- H2O + H+ + Biuret <-> CO2 + NH3 + Urea in the cytosol. Biuret amidohydrolase (EC 3.5.1.84), encoded by 152331_._15_._peg_._2637.
- D-Ribose <-> D-Ribulose in the cytosol. D-ribose aldose-ketose-isomerase (EC 5.3.1.20), encoded by 152331_._15_._peg_._2441.
- ATP + 1,2-Diacyl-sn-glycerol dioctadec-11-enoyl <-> ADP + 1,2-dioctadec-11-enoyl-sn-glycerol 3-phosphate in the cytosol. diacylglycerol kinase (n-C18:1) (EC 2.7.1.107), encoded by 152331_._15_._peg_._442.
- CTP + 1,2-dioctadec-11-enoyl-sn-glycerol 3-phosphate <-> PPi + H+ + CDP-1,2-dioctadec-11-enoylglycerol in the cytosol. CDP-diacylglycerol synthetase (n-C18:1) (EC 2.7.7.41), encoded by 152331_._15_._peg_._481.
- ATP + 1,2-Diacyl-sn-glycerol dihexadecanoyl <-> ADP + 1,2-dihexadecanoyl-sn-glycerol 3-phosphate in the cytosol. diacylglycerol kinase (n-C16:0) (EC 2.7.1.107), encoded by 152331_._15_._peg_._442.
- CTP + 1,2-dihexadecanoyl-sn-glycerol 3-phosphate <-> PPi + H+ + CDP-1,2-dihexadecanoylglycerol in the cytosol. CDP-diacylglycerol synthetase (n-C16:0) (EC 2.7.7.41), encoded by 152331_._15_._peg_._481.
- NADH + H+ + 14-methyl-trans-pentadec-2-enoyl-ACP -> NAD + 14-methyl-pentadecanoyl-ACP in the cytosol. 14-methyl-trans-pentadec-2-enoyl-ACP:NAD+ oxidoreductase (A-specific) (EC 1.3.1.0), encoded by 152331_._15_._peg_._1374.
- ATP + NH3 + Undecaprenyl-diphospho-N-acetylmuramoyl-(N-acetylglucosamine)-L-alanyl-D-glutamyl-L-lysyl-D-alanyl-D-alanine -> ADP + Phosphate + H+ + Undecaprenyl-diphospho-N-acetylmuramoyl-(N-acetylglucosamine)-L-alanyl-D-glutaminyl-L-lysyl-D-alanyl-D-alanine in the cytosol. Undecaprenyl-diphospho-N-acetylmuramoyl-(N-acetylglucosamine)- (EC 6.3.1.2), encoded by 152331_._15_._peg_._297.
- NADH + H+ + 10-methyl-trans-undec-2-enoyl-ACP -> NAD + 10-methyl-undecanoyl-ACP in the cytosol. 10-methyl-trans-undec-2-enoyl-ACP:NAD+ oxidoreductase (A-specific) (EC 1.3.1.0), encoded by 152331_._15_._peg_._1374.
- Malonyl-acyl-carrierprotein- + 10-methyl-undecanoyl-ACP -> CO2 + ACP + 12-methyl-3-oxo-tridecanoyl-ACP in the cytosol. 10-methyl-undecanoyl-ACP:malonyl-[acyl-carrier-protein] C-acyltransferase (decarboxylating) (EC 2.3.1.0), encoded by 152331_._15_._peg_._1364 and 152331_._15_._peg_._1368.
- NADH + H+ + 6-methyl-trans-hept-2-enoyl-ACP -> NAD + 6-methyl-heptanoyl-ACP in the cytosol. 6-methyl-trans-hept-2-enoyl-ACP:NAD+ oxidoreductase (A-specific) (EC 1.3.1.0), encoded by 152331_._15_._peg_._1374.
- Malonyl-acyl-carrierprotein- + 6-methyl-heptanoyl-ACP -> CO2 + ACP + 8-methyl-3-oxo-nonanoyl-ACP in the cytosol. 6-methyl-heptanoyl-ACP:malonyl-[acyl-carrier-protein] C-acyltransferase (decarboxylating) (EC 2.3.1.0), encoded by 152331_._15_._peg_._1364 and 152331_._15_._peg_._1368.
- H+ + dATP + GMP <-> GDP + dADP in the cytosol. guanylate kinase (GMP:dATP), encoded by 152331_._15_._peg_._319.
- NAD + 5beta-Cholestane-3alpha,7alpha,26-triol <-> NADH + H+ + 3alpha,7alpha-Dihydroxy-5beta-cholestan-26-al in the cytosol. rxn03282 (EC 1.1.1.1), encoded by 152331_._15_._peg_._1245 or 152331_._15_._peg_._141 or 152331_._15_._peg_._270 or 152331_._15_._peg_._647 or 152331_._15_._peg_._761.
- H2O + Brachiose -> 2 D-Glucose in the cytosol. Isomaltose 6-alpha-D-glucanohydrolase (EC 3.2.1.10), encoded by 152331_._15_._peg_._1138.
- -> RNA transcription in the cytosol. RNA transcription, encoded by 152331_._15_._peg_._1300 and 152331_._15_._peg_._1301 and 152331_._15_._peg_._1332 and 152331_._15_._peg_._2244 and 152331_._15_._peg_._2245 and 152331_._15_._peg_._2268 and 152331_._15_._peg_._336 and 152331_._15_._peg_._436 and 152331_._15_._peg_._476.
- H2O + N-Methylhexanamide <-> Methanamine + Hexanoate in the cytosol. N-Methylhexanamide amidohydrolase (EC 3.5.1.39), encoded by 152331_._15_._peg_._546.
- alpha-D-Hexose 1-phosphate <-> alpha-D-Hexose 6-phosphate in the cytosol. alpha-D-Hexose 1-phosphate 1,6-phosphomutase (EC 5.4.2.2), encoded by 152331_._15_._peg_._1072 or 152331_._15_._peg_._206.
- Acetyl-CoA + Maltose -> CoA + Acetyl-maltose in the cytosol. Acetyl-CoA:maltose O-acetyltransferase (EC 2.3.1.79), encoded by 152331_._15_._peg_._670 or 152331_._15_._peg_._797.
- H2O + Ala-Leu -> L-Alanine + L-Leucine in the cytosol. aminopeptidase (EC 3.4.13.18), encoded by 152331_._15_._peg_._2072.
- 24 CDPglycerol + Diglucosyl-1,2 diisotetradecanoylglycerol <-> 24 CMP + 24 H+ + Isotetradecanoyllipoteichoic acid (n=24), linked, unsubstituted in the cytosol. isotetradecanoyl-lipoteichoic acid synthesis (n=24), linked, unsubstituted (EC 2.7.8.12), encoded by 152331_._15_._peg_._449.
- 24 ATP + 24 D-Alanine + Isotetradecanoyllipoteichoic acid (n=24), linked, unsubstituted -> 24 PPi + 24 AMP + 48 H+ + Isotetradecanoyllipoteichoic acid (n=24), linked, D-alanine substituted in the cytosol. isotetradecanoyl-lipoteichoic acid synthesis (n=24), unlinked, D-alanine substituted, encoded by 152331_._15_._peg_._1023.
- NAD + Secondary alcohol <-> NADH + H+ + Ketone in the cytosol. Secondary_alcohol:NAD+ oxidoreductase (EC 1.1.1.1), encoded by 152331_._15_._peg_._1245 or 152331_._15_._peg_._141 or 152331_._15_._peg_._270 or 152331_._15_._peg_._647 or 152331_._15_._peg_._761.
- -> Protein biosynthesis in the cytosol. Protein biosynthesis, encoded by (152331_._15_._peg_._1037 or 152331_._15_._peg_._454) and (152331_._15_._peg_._1806 or 152331_._15_._peg_._287 or 152331_._15_._peg_._72) and 152331_._15_._peg_._1297 and 152331_._15_._peg_._1303 and 152331_._15_._peg_._1304 and 152331_._15_._peg_._1306 and 152331_._15_._peg_._1307 and 152331_._15_._peg_._1308 and 152331_._15_._peg_._1309 and 152331_._15_._peg_._1310 and 152331_._15_._peg_._1311 and 152331_._15_._peg_._1312 and 152331_._15_._peg_._1313 and 152331_._15_._peg_._1314 and 152331_._15_._peg_._1315 and 152331_._15_._peg_._1316 and 152331_._15_._peg_._1317 and 152331_._15_._peg_._1318 and 152331_._15_._peg_._1319 and 152331_._15_._peg_._1320 and 152331_._15_._peg_._1321 and 152331_._15_._peg_._1322 and 152331_._15_._peg_._1323 and 152331_._15_._peg_._1324 and 152331_._15_._peg_._1325 and 152331_._15_._peg_._1329 and 152331_._15_._peg_._1330 and 152331_._15_._peg_._1331 and 152331_._15_._peg_._1333 and 152331_._15_._peg_._1338 and 152331_._15_._peg_._1339 and 152331_._15_._peg_._1348 and 152331_._15_._peg_._1349 and 152331_._15_._peg_._1350 and 152331_._15_._peg_._1471 and 152331_._15_._peg_._194 and 152331_._15_._peg_._2250 and 152331_._15_._peg_._2255 and 152331_._15_._peg_._2257 and 152331_._15_._peg_._2267 and 152331_._15_._peg_._231 and 152331_._15_._peg_._2369 and 152331_._15_._peg_._256 and 152331_._15_._peg_._258 and 152331_._15_._peg_._259 and 152331_._15_._peg_._2619 and 152331_._15_._peg_._2620 and 152331_._15_._peg_._2672 and 152331_._15_._peg_._279 and 152331_._15_._peg_._280 and 152331_._15_._peg_._305 and 152331_._15_._peg_._307 and 152331_._15_._peg_._323 and 152331_._15_._peg_._330 and 152331_._15_._peg_._341 and 152331_._15_._peg_._345 and 152331_._15_._peg_._386 and 152331_._15_._peg_._438 and 152331_._15_._peg_._439 and 152331_._15_._peg_._446 and 152331_._15_._peg_._453 and 152331_._15_._peg_._487 and 152331_._15_._peg_._532 and 152331_._15_._peg_._560 and 152331_._15_._peg_._566 and 152331_._15_._peg_._66 and 152331_._15_._peg_._67 and 152331_._15_._peg_._692 and 152331_._15_._peg_._698 and 152331_._15_._peg_._717 and 152331_._15_._peg_._736 and 152331_._15_._peg_._741 and 152331_._15_._peg_._77 and 152331_._15_._peg_._78.
- ATP + 1,2-Diisohexadecanoyl-sn-glycerol <-> ADP + 1,2-diisohexadecanoyl-sn-glycerol 3-phosphate in the cytosol. isohexadecanoyl-Diacylglycerol kinase (EC 2.7.1.107), encoded by 152331_._15_._peg_._442.
- CTP + 1,2-diisohexadecanoyl-sn-glycerol 3-phosphate <-> PPi + H+ + CDP-1,2-diisohexadecanoylglycerol in the cytosol. isohexadecanoyl-phosphatidate cytidylyltransferase (EC 2.7.7.41), encoded by 152331_._15_._peg_._481.
- 5 H2O + Dextrin -> 6 D-Glucose in the cytosol. Maltodextrin glucosidase (dextrin), encoded by 152331_._15_._peg_._1138.
- UDP-glucosamine <-> UDP-galactosamine in the cytosol. UDPglucosamine 4-epimerase (EC 5.1.3.16), encoded by 152331_._15_._peg_._82.
- H2O + Arbutin-6P <-> D-glucose-6-phosphate + Quinol in the cytosol. Arbutin 6-phosphate glucohydrolase (EC 3.2.1.86), encoded by 152331_._15_._peg_._1921.
- Phosphate + Trehalose 6-phosphate <-> D-glucose-6-phosphate + beta-D-Glucose 1-phosphate in the cytosol. trehalose 6-phosphate:phosphate b-D-glucosyltransferase (EC 2.4.1.216), encoded by 152331_._15_._peg_._207.
- H2O + Salicin-6P -> D-glucose-6-phosphate + Saligenin in the cytosol. 6-phospho-beta-glucosidase, encoded by 152331_._15_._peg_._1921.
- ATP + Phycite <-> ADP + D-Erythritol 4-phosphate in the cytosol. ATP:erythritol 4-phosphotransferase (EC 2.7.1.27), encoded by 152331_._15_._peg_._396 or 152331_._15_._peg_._948.
- hexadecanoyl-acp + Malonyl-acyl-carrierprotein- -> CO2 + ACP + 3-Oxooctodecanoyl-ACP in the cytosol. 3-Oxooctodecanoyl-ACP:malonyl-[acyl-carrier-protein] C-acyltransferase (decarboxylating) (EC 2.3.1.0), encoded by 152331_._15_._peg_._1364 and 152331_._15_._peg_._1368.
- H2O + 5-Hydroxyisourate -> CO2 + H+ + (R)-Allantoin in the cytosol. rxn04132, no gene assigned.
- L-Lactate + Menaquinone 8 -> Pyruvate + Menaquinol 8 in the cytosol. L-Lactate dehydrogenase (menaquinone) (EC 1.1.2.3), encoded by 152331_._15_._peg_._1853 or 152331_._15_._peg_._1857 or 152331_._15_._peg_._729.
- ATP + Viomycin <-> ADP + H+ + O-Phosphoviomycin in the cytosol. ATP:viomycin O-phosphotransferase (EC 2.7.1.103), encoded by 152331_._15_._peg_._442.
- ATP + 1,2-Dianteisopentadecanoyl-sn-glycerol <-> ADP + 1,2-dianteisopentadecanoyl-sn-glycerol 3-phosphate in the cytosol. anteisopentadecanoyl-Diacylglycerol kinase (EC 2.7.1.107), encoded by 152331_._15_._peg_._442.
- CTP + 1,2-dianteisopentadecanoyl-sn-glycerol 3-phosphate <-> PPi + H+ + CDP-1,2-dianteisopentadecanoylglycerol in the cytosol. anteisopentadecanoyl-phosphatidate cytidylyltransferase (EC 2.7.7.41), encoded by 152331_._15_._peg_._481.
- 24 CDPglycerol + Diglucosyl-1,2 dianteisopentadecanoylglycerol <-> 24 CMP + 24 H+ + Anteisopentadecanoyllipoteichoic acid (n=24), linked, unsubstituted in the cytosol. anteisopentadecanoyl-lipoteichoic acid synthesis (n=24), linked, unsubstituted (EC 2.7.8.12), encoded by 152331_._15_._peg_._449.
- 24 ATP + 24 D-Alanine + Anteisopentadecanoyllipoteichoic acid (n=24), linked, unsubstituted -> 24 PPi + 24 AMP + 47 H+ + Anteisopentadecanoyllipoteichoic acid (n=24), linked, D-alanine substituted in the cytosol. anteisopentadecanoyl-lipoteichoic acid synthesis (n=24), unlinked, D-alanine substituted, encoded by 152331_._15_._peg_._1023.
- ATP + Protein histidine <-> ADP + H+ + Protein N-pros-phosphohistidine in the cytosol. ATP:protein-L-histidine N(pi)-phosphotransferase (EC 2.7.13.1), encoded by 152331_._15_._peg_._505 or 152331_._15_._peg_._802.
- CMP-N-acetylneuraminate + GM2 <-> CMP + H+ + GD2 in the cytosol. rxn06750 (EC 2.4.99.8), encoded by 152331_._15_._peg_._314.
- NADH + H+ + 4-methyl-trans-pent-2-enoyl-ACP -> NAD + 4-methyl-pentanoyl-ACP in the cytosol. 4-methyl-trans-pent-2-enoyl-ACP:NAD+ oxidoreductase (A-specific) (EC 1.3.1.0), encoded by 152331_._15_._peg_._1374.
- Malonyl-acyl-carrierprotein- + 4-methyl-pentanoyl-ACP -> CO2 + ACP + 6-methyl-3-oxo-heptanoyl-ACP in the cytosol. 4-methyl-pentanoyl-ACP:malonyl-[acyl-carrier-protein] C-acyltransferase (decarboxylating) (EC 2.3.1.0), encoded by 152331_._15_._peg_._1364 and 152331_._15_._peg_._1368.
- NADH + H+ + 12-methyl-trans-tridec-2-enoyl-ACP -> NAD + 12-methyl-tridecanoyl-ACP in the cytosol. 12-methyl-trans-tridec-2-enoyl-ACP:NAD+ oxidoreductase (A-specific) (EC 1.3.1.0), encoded by 152331_._15_._peg_._1374.
- Malonyl-acyl-carrierprotein- + 12-methyl-tridecanoyl-ACP -> CO2 + ACP + 14-methyl-3-oxo-pentadecanoyl-ACP in the cytosol. 12-methyl-tridecanoyl-ACP:malonyl-[acyl-carrier-protein] C-acyltransferase (decarboxylating) (EC 2.3.1.0), encoded by 152331_._15_._peg_._1364 and 152331_._15_._peg_._1368.
- Protein serine <-> [Protein]-D-serine in the cytosol. [Protein]-L-serine epimerase (EC 5.1.1.16), encoded by 152331_._15_._peg_._523.
- ADP + ribose-5-phosphate <-> Phosphate + ADPribose in the cytosol. ADP:D-ribose-5-phosphate adenylyltransferase (EC 2.7.7.35), encoded by 152331_._15_._peg_._1398.
- 24 CDPglycerol + Diglucosyl-1,2 diisopentadecanoylglycerol <-> 24 CMP + 24 H+ + Isopentadecanoyllipoteichoic acid (n=24), linked, unsubstituted in the cytosol. isopentadecanoyl-lipoteichoic acid synthesis (n=24), linked, unsubstituted (EC 2.7.8.12), encoded by 152331_._15_._peg_._449.
- 24 ATP + 24 D-Alanine + Isopentadecanoyllipoteichoic acid (n=24), linked, unsubstituted -> 24 PPi + 24 AMP + 48 H+ + Isopentadecanoyllipoteichoic acid (n=24), linked, D-alanine substituted in the cytosol. isopentadecanoyl-lipoteichoic acid synthesis (n=24), unlinked, D-alanine substituted, encoded by 152331_._15_._peg_._1023.
- CMP-N-acetylneuraminate + alpha-N-Acetylneuraminyl-2,3-beta-D-galactosyl-R <-> CMP + H+ + alpha-N-Acetylneuraminyl-2,8-alpha-N-acetylneuraminyl-2,3-beta-D- galactosyl-R in the cytosol. CMP-N-acetylneuraminate:alpha-N-acetylneuraminyl-2,3-beta-D-galactoside alpha-2,8-N-acetylneuraminyltransferase (EC 2.4.99.8), encoded by 152331_._15_._peg_._314.
- 3-Lysolecithin <-> 2-Lysolecithin in the cytosol. Lysolecithin 2,3-acylmutase (EC 5.4.1.1), encoded by 152331_._15_._peg_._167.
- NAD + 3-Hydroxyisobutyrate <-> NADH + H+ + 3-Oxo-2-methylpropanoate in the cytosol. 3-Hydroxy-2-methylpropanoate:NAD+ oxidoreductase (EC 1.1.1.31), encoded by 152331_._15_._peg_._2231 or 152331_._15_._peg_._2360 or 152331_._15_._peg_._38.
- NAD + Dihydrolipoamide <-> NADH + H+ + Lipoamide in the cytosol. Dihydrolipoamide:NAD+ oxidoreductase (EC 1.8.1.4), encoded by 152331_._15_._peg_._2633.
- ATP + 1,2-Diacyl-sn-glycerol didodecanoyl <-> ADP + 1,2-didodecanoyl-sn-glycerol 3-phosphate in the cytosol. diacylglycerol kinase (n-C12:0) (EC 2.7.1.107), encoded by 152331_._15_._peg_._442.
- CTP + 1,2-didodecanoyl-sn-glycerol 3-phosphate <-> PPi + H+ + CDP-1,2-didodecanoylglycerol in the cytosol. CDP-diacylglycerol synthetase (n-C12:0) (EC 2.7.7.41), encoded by 152331_._15_._peg_._481.
- H2O + cellobiose 6-phoshate -> D-Glucose + D-glucose-6-phosphate in the cytosol. 6-phospho-beta-D-glucosyl-(1->4)-D-glucose 6-phosphoglucohydrolase (EC 3.2.1.86), encoded by 152331_._15_._peg_._1921 or 152331_._15_._peg_._1921.
- NADH + H+ + 8-methyl-trans-non-2-enoyl-ACP -> NAD + 8-methyl-nonanoyl-ACP in the cytosol. 8-methyl-trans-non-2-enoyl-ACP:NAD+ oxidoreductase (A-specific) (EC 1.3.1.0), encoded by 152331_._15_._peg_._1374.
- Malonyl-acyl-carrierprotein- + 8-methyl-nonanoyl-ACP -> CO2 + ACP + 10-methyl-3-oxo-undecanoyl-ACP in the cytosol. 8-methyl-nonanoyl-ACP:malonyl-[acyl-carrier-protein] C-acyltransferase (decarboxylating) (EC 2.3.1.0), encoded by 152331_._15_._peg_._1364 and 152331_._15_._peg_._1368.
- 24 CDPglycerol + Diglucosyl-1,2 dimyristoylglycerol <-> 24 CMP + 24 H+ + Myristoyllipoteichoic acid (n=24), linked, unsubstituted in the cytosol. myristoyl-lipoteichoic acid synthesis (n=24), linked, unsubstituted (EC 2.7.8.12), encoded by 152331_._15_._peg_._449.
- 24 ATP + 24 D-Alanine + Myristoyllipoteichoic acid (n=24), linked, unsubstituted -> 24 PPi + 24 AMP + 50 H+ + Myristoyllipoteichoic acid (n=24), linked, D-alanine substituted in the cytosol. myristoyl-lipoteichoic acid synthesis (n=24), unlinked, D-alanine substituted, encoded by 152331_._15_._peg_._1023.
- ATP + NH3 + Undecaprenyl-diphospho-N-acetylmuramoyl--N-acetylglucosamine-L-ala-D-glu-meso-2-6-diaminopimeloyl-D-ala-D-ala -> ADP + Phosphate + H+ + Undecaprenyl-diphospho-N-acetylmuramoyl-(N-acetylglucosamine)-L-alanyl-D-glutaminyl-meso-2,6-diaminopimeloyl-D-alanyl-D-alanine in the cytosol. Undecaprenyl-diphospho-N-acetylmuramoyl-(N-acetylglucosamine)- (EC 6.3.1.2), encoded by 152331_._15_._peg_._297.
- 45 CDPglycerol + N-Acetyl-beta-D-mannosaminyl-1,4-N-acetyl-D- glucosaminyldiphosphoundecaprenol <-> 45 CMP + 45 H+ + Prenol-45n teichoic acid in the cytosol. CDP-glycerol:poly(glycerophosphate) glycerophosphotransferase (EC 2.7.8.12), encoded by 152331_._15_._peg_._449 and 152331_._15_._peg_._451.
- 45 ATP + 45 D-Alanine + Prenol-45n teichoic acid -> 45 PPi + 45 AMP + 90 H+ + Prenol-45n teichoic acid-alanine substituted in the cytosol. D-alanine-poly(phosphoribitol) ligase (EC 6.1.1.13), encoded by 152331_._15_._peg_._1023 and 152331_._15_._peg_._1025 and 152331_._15_._peg_._1026.
- 45 UDP-glucose + Prenol-45n teichoic acid -> 45 UDP + Prenol-45n teichoic acid-glucose substituted in the cytosol. Poly(glycerol-phosphate) alpha-glucosyltransferase (EC 2.4.1.52), no gene assigned.
- AMP + Triphosphate <-> ADP + PPi in the cytosol. adenylate kinase (Inorganic triphosphate), encoded by 152331_._15_._peg_._1327.
- H2O + 5-Hydroxyisourate -> CO2 + H+ + Allantoin in the cytosol. rxn04133, no gene assigned.
- H2O + Allantoin <-> Allantoate in the cytosol. Allantoin amidohydrolase (EC 3.5.2.5), encoded by 152331_._15_._peg_._2120.
- 24 CDPglycerol + Diglucosyl-1,2 dipalmitoylglycerol <-> 24 CMP + 24 H+ + Palmitoyllipoteichoic acid (n=24), linked, unsubstituted in the cytosol. palmitoyl-lipoteichoic acid synthesis (n=24), linked, unsubstituted (EC 2.7.8.12), encoded by 152331_._15_._peg_._449.
- 24 ATP + 24 D-Alanine + Palmitoyllipoteichoic acid (n=24), linked, unsubstituted -> 24 PPi + 24 AMP + 48 H+ + Palmitoyllipoteichoic acid (n=24), linked, D-alanine substituted in the cytosol. palmitoyl-lipoteichoic acid synthesis (n=24), unlinked, D-alanine substituted, encoded by 152331_._15_._peg_._1023.
- H2O + Acetamide -> NH3 + Acetate in the cytosol. Acetamide amidohydrolase (EC 3.5.1.4), encoded by 152331_._15_._peg_._2446.
- H2O2 + trdrd -> 2 H2O + trdox in the cytosol. hydrogen peroxide reductase (thioredoxin) (EC 1.11.1.-), encoded by Thioredoxin or Thioredoxin or Thioredoxin.
- ATP + D-Arabinose <-> ADP + H+ + D-Arabinose5-phosphate in the cytosol. ATP:D-arabinose 5-phosphotransferase (EC 2.7.1.54), encoded by 152331_._15_._peg_._872.
- NADH + H+ + trans-Octodec-2-enoyl-ACP -> NAD + Octodecanoyl-ACP in the cytosol. trans-Octodec-2-enoyl-ACP:NAD+ oxidoreductase (A-specific) (EC 1.3.1.0), encoded by 152331_._15_._peg_._1374.
- ATP + 1,2-Diisotetradecanoyl-sn-glycerol <-> ADP + 1,2-diisotetradecanoyl-sn-glycerol 3-phosphate in the cytosol. isotetradecanoyl-Diacylglycerol kinase (EC 2.7.1.107), encoded by 152331_._15_._peg_._442.
- CTP + 1,2-diisotetradecanoyl-sn-glycerol 3-phosphate <-> PPi + H+ + CDP-1,2-diisotetradecanoylglycerol in the cytosol. isotetradecanoyl-phosphatidate cytidylyltransferase (EC 2.7.7.41), encoded by 152331_._15_._peg_._481.
- ATP + 1,2-Diacyl-sn-glycerol ditetradecanoyl <-> ADP + 1,2-ditetradecanoyl-sn-glycerol 3-phosphate in the cytosol. diacylglycerol kinase (n-C14:0) (EC 2.7.1.107), encoded by 152331_._15_._peg_._442.
- CTP + 1,2-ditetradecanoyl-sn-glycerol 3-phosphate <-> PPi + H+ + CDP-1,2-ditetradecanoylglycerol in the cytosol. CDP-diacylglycerol synthetase (n-C14:0) (EC 2.7.7.41), encoded by 152331_._15_._peg_._481.
- 2-Dehydropantoate <-> Formaldehyde + 3-Methyl-2-oxobutanoate in the cytosol. 2-dehydropantoate formaldehyde-lyase (3-methyl-2-oxobutanoate-forming) (EC 2.1.2.11, 4.1.2.12), encoded by 152331_._15_._peg_._1743.
- NAD + Formaldehyde + Mycothiol <-> NADH + H+ + S-Formylmycothiol in the cytosol. formaldehyde:NAD+ oxidoreductase (mycothiol-formylating) (EC 1.2.1.-, 1.2.1.66), encoded by 152331_._15_._peg_._2034.
- ATP + 1,2-Diacyl-sn-glycerol dihexadec-9-enoyl <-> ADP + 1,2-dihexadec-9-enoyl-sn-glycerol 3-phosphate in the cytosol. diacylglycerol kinase (n-C16:1) (EC 2.7.1.107), encoded by 152331_._15_._peg_._442.
- CTP + 1,2-dihexadec-9-enoyl-sn-glycerol 3-phosphate <-> PPi + H+ + CDP-1,2-dihexadec-9-enoylglycerol in the cytosol. CDP-diacylglycerol synthetase (n-C16:1) (EC 2.7.7.41), encoded by 152331_._15_._peg_._481.
- O2 + 2-Octaprenyl-6-methoxyphenol -> H2O + 2-Octaprenyl-6-methoxy-1,4-benzoquinone in the cytosol. 2-octaprenyl-6-methoxyphenol hydroxylase, no gene assigned.
- H2O + 30 UDP-glucose + 30 UDP-N-acetyl-D-galactosamine -> 30 UDP + 30 H+ + 30 UMP + tcam in the cytosol. TECA4S, no gene assigned.
- O2 + 2 2-Octaprenylphenol -> 2 2-Octaprenyl-6-hydroxyphenol in the cytosol. 2-octaprenylphenol hydroxylase, no gene assigned.
- UDP-glucose + 1,2-Dianteisoheptadecanoyl-sn-glycerol -> UDP + Monoglucosyl-1,2 dianteisoheptadecanoylglycerol in the cytosol. anteisoheptadecanoyl-UDP-glucosyltransferase (monoglucosyl), no gene assigned.
- UDP-glucose + Monoglucosyl-1,2 dianteisoheptadecanoylglycerol -> UDP + Diglucosyl-1,2 dianteisoheptadecanoylglycerol in the cytosol. anteisoheptadecanoyl-UDP-glucosyltransferase (diglucosyl), no gene assigned.
- 24 CDPglycerol + Diglucosyl-1,2 dianteisoheptadecanoylglycerol <-> 24 CMP + 24 H+ + Anteisoheptadecanoyllipoteichoic acid (n=24), linked, unsubstituted in the cytosol. anteisoheptadecanoyl-lipoteichoic acid synthesis (n=24), linked, unsubstituted (EC 2.7.8.12), encoded by 152331_._15_._peg_._449.
- 24 ATP + 24 D-Alanine + Anteisoheptadecanoyllipoteichoic acid (n=24), linked, unsubstituted -> 24 PPi + 24 AMP + 48 H+ + Anteisoheptadecanoyllipoteichoic acid (n=24), linked, D-alanine substituted in the cytosol. anteisoheptadecanoyl-lipoteichoic acid synthesis (n=24), unlinked, D-alanine substituted, encoded by 152331_._15_._peg_._1023.
- 24 UDP-glucose + Anteisoheptadecanoyllipoteichoic acid (n=24), linked, unsubstituted -> 24 UDP + Anteisoheptadecanoyllipoteichoic acid (n=24), linked, glucose substituted in the cytosol. anteisoheptadecanoyl-lipoteichoic acid synthesis (n=24), linked, glucose substituted (EC 2.4.1.52), no gene assigned.
- 24 UDP-N-acetylglucosamine + Anteisoheptadecanoyllipoteichoic acid (n=24), linked, unsubstituted -> 24 UDP + Anteisoheptadecanoyllipoteichoic acid (n=24), linked, N-acetyl-D-glucosamine in the cytosol. anteisoheptadecanoyl-lipoteichoic acid synthesis (n=24), linked, N-acetylglucosamine substituted (EC 2.7.8.-), no gene assigned.
- H2O + Adenosine 3-5-bisphosphate -> Phosphate + AMP in the cytosol. Adenosine 3',5'-bisphosphate 3'-phosphohydrolase (EC 3.1.3.7), no gene assigned.
- UDP-glucose + 1,2-Diisoheptadecanoyl-sn-glycerol -> UDP + Monoglucosyl-1,2 diisoheptadecanoylglycerol in the cytosol. isoheptadecanoyl-UDP-glucosyltransferase (monoglucosyl), no gene assigned.
- UDP-glucose + Monoglucosyl-1,2 diisoheptadecanoylglycerol -> UDP + Diglucosyl-1,2 diisoheptadecanoylglycerol in the cytosol. isoheptadecanoyl-UDP-glucosyltransferase (diglucosyl), no gene assigned.
- 24 CDPglycerol + Diglucosyl-1,2 diisoheptadecanoylglycerol <-> 24 CMP + 24 H+ + Isoheptadecanoyllipoteichoic acid (n=24), linked, unsubstituted in the cytosol. isoheptadecanoyl-lipoteichoic acid synthesis (n=24), linked, unsubstituted (EC 2.7.8.12), encoded by 152331_._15_._peg_._449.
- 24 ATP + 24 D-Alanine + Isoheptadecanoyllipoteichoic acid (n=24), linked, unsubstituted -> 24 PPi + 24 AMP + 48 H+ + Isoheptadecanoyllipoteichoic acid (n=24), linked, D-alanine substituted in the cytosol. isoheptadecanoyl-lipoteichoic acid synthesis (n=24), unlinked, D-alanine substituted, encoded by 152331_._15_._peg_._1023.
- 24 UDP-glucose + Isoheptadecanoyllipoteichoic acid (n=24), linked, unsubstituted -> 24 UDP + Isoheptadecanoyllipoteichoic acid (n=24), linked, glucose substituted in the cytosol. isoheptadecanoyl-lipoteichoic acid synthesis (n=24), linked, glucose substituted (EC 2.4.1.52), no gene assigned.
- 24 UDP-N-acetylglucosamine + Isoheptadecanoyllipoteichoic acid (n=24), linked, unsubstituted -> 24 UDP + Isoheptadecanoyllipoteichoic acid (n=24), linked, N-acetyl-D-glucosamine in the cytosol. isoheptadecanoyl-lipoteichoic acid synthesis (n=24), linked, N-acetylglucosamine substituted (EC 2.7.8.-), no gene assigned.
- UDP-glucose + 1,2-Diacyl-sn-glycerol dioctadecanoyl -> UDP + Monoglucosyl-1,2 distearoylglycerol in the cytosol. stearoyl-UDP-glucosyltransferase (monoglucosyl), no gene assigned.
- UDP-glucose + Monoglucosyl-1,2 distearoylglycerol -> UDP + Diglucosyl-1,2 distearoylglycerol in the cytosol. stearoyl-UDP-glucosyltransferase (diglucosyl), no gene assigned.
- 24 CDPglycerol + Diglucosyl-1,2 distearoylglycerol <-> 24 CMP + 24 H+ + Stearoyllipoteichoic acid (n=24), linked, unsubstituted in the cytosol. stearoyl-lipoteichoic acid synthesis (n=24), linked, unsubstituted (EC 2.7.8.12), encoded by 152331_._15_._peg_._449.
- 24 ATP + 24 D-Alanine + Stearoyllipoteichoic acid (n=24), linked, unsubstituted -> 24 PPi + 24 AMP + 48 H+ + Stearoyllipoteichoic acid (n=24), linked, D-alanine substituted in the cytosol. stearoyl-lipoteichoic acid synthesis (n=24), unlinked, D-alanine substituted, encoded by 152331_._15_._peg_._1023.
- 24 UDP-N-acetylglucosamine + Stearoyllipoteichoic acid (n=24), linked, unsubstituted -> 24 UDP + Stearoyllipoteichoic acid (n=24), linked, N-acetyl-D-glucosamine in the cytosol. stearoyl-lipoteichoic acid synthesis (n=24), linked, N-acetylglucosamine substituted (EC 2.7.8.-), no gene assigned.
- 24 UDP-glucose + Stearoyllipoteichoic acid (n=24), linked, unsubstituted -> 24 UDP + Stearoyllipoteichoic acid (n=24), linked, glucose substituted in the cytosol. stearoyl-lipoteichoic acid synthesis (n=24), linked, glucose substituted (EC 2.4.1.52), no gene assigned.
- H+ + Glycerophosphoethanolamine + ocdca -> H2O + 2-Acyl-sn-glycero-3-phosphoethanolamine (n-C18:0) in the cytosol. Lysophospholipase L2 (2-acylglycerophosphoethanolamine, n-C18:0) (EC 3.1.1.5), no gene assigned.
- H+ + ocdca + 2-Acyl-sn-glycero-3-phosphoethanolamine (n-C18:0) -> H2O + phosphatidylethanolamine dioctadecanoyl in the cytosol. Phospholipase A1 (phosphatidylethanolamine, n-C18:0) (periplasm) (EC 3.1.1.32), no gene assigned.
- Isopentenyldiphosphate + all-trans-Hexaprenyl diphosphate -> PPi + H+ + all-trans-Heptaprenyl diphosphate in the cytosol. trans-hexaprenyltranstransferase (EC 2.5.1.-, 2.5.1.30), no gene assigned.
- Isopentenyldiphosphate + all-trans-Heptaprenyl diphosphate -> PPi + H+ + Farnesylfarnesylgeraniol in the cytosol. rxn12008 (EC 2.5.1.-), no gene assigned.
- H+ + ocdca + Glycerophosphoglycerol -> H2O + 1-Acyl-sn-glycero-3-phosphoglycerol octadecanoyl in the cytosol. Lysophospholipase L1 (2-acylglycerophosphoglycerol, n-C18:0) (periplasm) (EC 3.1.1.5), no gene assigned.
- H+ + ocdca + 1-Acyl-sn-glycero-3-phosphoglycerol octadecanoyl -> H2O + Phosphatidylglycerol dioctadecanoyl in the cytosol. Phospholipase A2 (phosphatidylglycerol, n-C18:0) (periplasm) (EC 3.1.1.4), no gene assigned.
- 2 Phosphatidylglycerol dioctadecanoyl -> Glycerol + Stearoylcardiolipin (B. subtilis) in the cytosol. stearoyl-cardiolipin synthase, no gene assigned.
- S-Adenosyl-L-methionine + Tetrahydropteroyltri-L-glutamate -> S-Adenosyl-homocysteine + H+ + 5-Methyltetrahydropteroyltri-L-glutamate in the cytosol. Methyltransferase (EC 2.1.1.-), encoded by 152331_._15_._peg_._1791.
- S-Adenosyl-L-methionine + Phospholipid olefinic fatty acid <-> S-Adenosyl-homocysteine + H+ + Phospholipid methylene fatty acid in the cytosol. S-Adenosyl-L-methionine:unsaturated-phospholipid methyltransferase (methenylating) (EC 2.1.1.16), encoded by 152331_._15_._peg_._1850.
- S-Adenosyl-homocysteine + H+ + Menaquinone 7 -> S-Adenosyl-L-methionine + 2dmmq7 in the cytosol. S-adenosylmethione:2-demthylmenaquinone methyltransferase (menaquinone 7), no gene assigned.
- NADH + CO2 + PPi + H+ + 2dmmq7 -> NAD + 1-4-Dihydroxy-2-naphthoate + all-trans-Heptaprenyl diphosphate in the cytosol. 1,4-dihydroxy-2-naphthoate octaprenyltransferase, no gene assigned.
- ATP + H2CO3 + Holo-[carboxylase] <-> ADP + Phosphate + H+ + Carboxybiotin-carboxyl-carrier protein in the cytosol. biotin-carboxyl-carrier-protein:carbon-dioxide ligase (ADP-forming) (EC 6.3.4.14), encoded by 152331_._15_._peg_._1369 and 152331_._15_._peg_._1371.
- Acetyl-CoA + Carboxybiotin-carboxyl-carrier protein -> Malonyl-CoA + Holo-[carboxylase] in the cytosol. Acetyl-CoA:carbon-dioxide ligase (ADP-forming) (EC 6.4.1.2), encoded by 152331_._15_._peg_._1372 and 152331_._15_._peg_._1373.